Vitamins and Cofactor Biosynthesis in an organism or community that the file does not name
Subsystem of SRR9220557.asm1 (Gibbons-Lab/2021_microbiome_course_data), a genome-scale metabolic model of an organism or community that the file does not name. It holds 6 reactions and 2 genes.
The model file names no subsystems; reactions are grouped by the subsystem or pathway that their identifiers have in BiGG, VMH, KEGG or MetaCyc, so a group may be only a fragment of its pathway.

- 4-Amino-5-hydroxymethyl-2-methylpyrimidine + CTP -> 4-Amino-2-methyl-5-phosphomethylpyrimidine + CDP + H+ in the cytosol. Hydroxymethylpyrimidine kinase (CTP), encoded by k141_13_403. MetaNetX MNXR143165.
- 4-Amino-5-hydroxymethyl-2-methylpyrimidine + UTP -> 4-Amino-2-methyl-5-phosphomethylpyrimidine + H+ + UDP in the cytosol. Hydroxymethylpyrimidine kinase (UTP), encoded by k141_13_403. MetaNetX MNXR143166.
- 4-Amino-5-hydroxymethyl-2-methylpyrimidine + GTP -> 4-Amino-2-methyl-5-phosphomethylpyrimidine + GDP + H+ in the cytosol. Hydroxymethylpyrimidine kinase (GTP), encoded by k141_13_403. MetaNetX MNXR143167.
- D-4'-Phosphopantothenate + CTP + L-Cysteine -> N-((R)-4-Phosphopantothenoyl)-L-cysteine + CDP + H+ + Phosphate in the cytosol. Phosphopantothenate-cysteine ligase (EC 6.3.2.5), encoded by k141_14_381. MetaNetX MNXR103118.
- 5-amino-1-(5-phospho-D-ribosyl)imidazole -> 5-hydroxybenzimidazole + Formate + Ammonium + Phosphate in the cytosol. 5-hydroxybenzimidazole synthase, no gene assigned. MetaNetX MNXR95077.
- 5-hydroxybenzimidazole + 2 S-Adenosyl-L-methionine + NADPH -> 2 S-Adenosyl-L-homocysteine + 5,6-Dimethylbenzimidazole + H2O + H+ + NADP+ in the cytosol. 5-hydroxybenzimidazole methyltransferase, no gene assigned. MetaNetX MNXR95075.

Genes: k141_13_403, k141_14_381